Arginine biosynthesis - Citrobacter freundii complex sp. CFNIH3
KEGG pathway cfq00220
Organism: Citrobacter freundii complex sp. CFNIH3 (Prokaryotes > Bacteria > Enterobacteria > Citrobacter)
Genes are placed on KEGG's reference pathway by orthology. The organism may not use every step.
Class: Metabolism > Amino acid metabolism

## Ornithine biosynthesis, glutamate => ornithine (module M00028, complete in this genome)
1. L-Glutamate => N-Acetyl-L-glutamate. Acetyl-CoA + L-Glutamate <=> CoA + N-Acetyl-L-glutamate (R00259, EC 2.3.1.1). Catalysed by amino-acid N-acetyltransferase: C2U38_20320.
2. N-Acetyl-L-glutamate => N-Acetyl-L-glutamate 5-phosphate. ATP + N-Acetyl-L-glutamate <=> ADP + N-Acetyl-L-glutamate 5-phosphate (R02649, EC 2.7.2.8). Catalysed by acetylglutamate kinase: argB (C2U38_24675).
3. N-Acetyl-L-glutamate 5-phosphate => N-Acetyl-L-glutamate 5-semialdehyde. N-Acetyl-L-glutamate 5-semialdehyde + Orthophosphate + NADP+ <=> N-Acetyl-L-glutamate 5-phosphate + NADPH + H+ (R03443, EC 1.2.1.38). Catalysed by N-acetyl-gamma-glutamyl-phosphate reductase: C2U38_24680.
4. N-Acetyl-L-glutamate 5-semialdehyde => N-Acetylornithine. N-Acetylornithine + 2-Oxoglutarate <=> N-Acetyl-L-glutamate 5-semialdehyde + L-Glutamate (R02283, EC 2.6.1.11). Catalysed by acetylornithine/N-succinyldiaminopimelate aminotransferase: C2U38_01100.
5. N-Acetylornithine => L-Ornithine. N-Acetylornithine + H2O <=> Acetate + L-Ornithine (R00669, EC 3.5.1.16). Catalysed by acetylornithine deacetylase: C2U38_24685.

## Arginine biosynthesis, ornithine => arginine (module M00844, complete in this genome)
1. Carbamoyl phosphate + L-Ornithine => L-Citrulline. Carbamoyl phosphate + L-Ornithine <=> Orthophosphate + L-Citrulline (R01398, EC 2.1.3.3). Catalysed by ornithine carbamoyltransferase: argF (C2U38_02465), argF (C2U38_02485).
2. L-Citrulline + L-Aspartate => N-(L-Arginino)succinate. ATP + L-Citrulline + L-Aspartate <=> AMP + Diphosphate + N-(L-Arginino)succinate (R01954, EC 6.3.4.5). Catalysed by argininosuccinate synthase: C2U38_22765.
3. N-(L-Arginino)succinate => L-Arginine + Fumarate. N-(L-Arginino)succinate <=> Fumarate + L-Arginine (R01086, EC 4.3.2.1). Catalysed by argininosuccinate lyase: argH (C2U38_17930), C2U38_24670.

## Ornithine-ammonia cycle (module M00978, partly present)
1. Ammonia => L-Glutamine. ATP + L-Glutamate + Ammonia <=> ADP + Orthophosphate + L-Glutamine (R00253, EC 6.3.1.2). Catalysed by glutamine synthetase: glnA (C2U38_25240).
2. L-Glutamine => Carbamoyl phosphate. 2 ATP + L-Glutamine + HCO3- + H2O <=> 2 ADP + Orthophosphate + L-Glutamate + Carbamoyl phosphate (R00575, EC 6.3.5.5). Catalysed by carbamoyl-phosphate synthase large subunit: carB (C2U38_03495); carbamoyl-phosphate synthase small subunit: C2U38_03490.
3. Carbamoyl phosphate => L-Citrulline. Reaction R01398 (argF), as in step 1 of module M00844.
4. L-Citrulline => N-(L-Arginino)succinate. Reaction R01954 (C2U38_22765), as in step 2 of module M00844.
5. N-(L-Arginino)succinate => L-Arginine. Reaction R01086 (argH, C2U38_24670), as in step 3 of module M00844.
6. L-Arginine => CO2 + Ammonia. Reaction R13308. No gene is listed for this step.

## Further reactions
- N-Acetyl-L-citrulline => L-Citrulline. N-Acetyl-L-citrulline + H2O <=> Acetate + L-Citrulline (R09107, EC 3.5.1.16). Catalysed by acetylornithine deacetylase: C2U38_24685.
- L-Glutamate <=> Ammonia. L-Glutamate + NAD+ + H2O <=> 2-Oxoglutarate + Ammonia + NADH + H+ (R00243, EC 1.4.1.3). Catalysed by glutamate dehydrogenase (NAD(P)+): C2U38_10485.
- Ammonia <=> Carbamoyl phosphate. ATP + Ammonia + HCO3- <=> ADP + Carbamoyl phosphate + H2O (R00150, EC 2.7.2.2). Catalysed by carbamate kinase: arcC (C2U38_02470), C2U38_20500, C2U38_20825.
- L-Glutamate <=> Ammonia. L-Glutamate + NADP+ + H2O <=> 2-Oxoglutarate + Ammonia + NADPH + H+ (R00248, EC 1.4.1.3, 1.4.1.4). Catalysed by glutamate dehydrogenase (NAD(P)+): C2U38_10485; glutamate dehydrogenase (NADP+): C2U38_13690.
- L-Arginine <=> L-Citrulline. L-Arginine + H2O <=> L-Citrulline + Ammonia (R00552, EC 3.5.3.6). Catalysed by arginine deiminase: arcA (C2U38_02475).
- L-Glutamine => Ammonia. L-Glutamine + H2O <=> L-Glutamate + Ammonia (R00256, EC 3.5.1.2, 6.3.5.5). Catalysed by glutaminase: C2U38_07680, C2U38_12220; carbamoyl-phosphate synthase large subunit: carB; carbamoyl-phosphate synthase small subunit: C2U38_03490.
- Urea => Ammonia + HCO3-. Urea + 2 H2O <=> HCO3- + 2 Ammonia (R13420, EC 3.5.1.5). Catalysed by urease subunit alpha: ureC (C2U38_21950); urease subunit beta: C2U38_21945; urease subunit gamma: C2U38_21940.
- 2-Oxoglutarate => L-Glutamate. L-Alanine + 2-Oxoglutarate <=> Pyruvate + L-Glutamate (R00258, EC 2.6.1.2). Catalysed by alanine-synthesizing transaminase: C2U38_16945.
- 2-Oxoglutarate => L-Glutamate. L-Aspartate + 2-Oxoglutarate <=> Oxaloacetate + L-Glutamate (R00355, EC 2.6.1.1). Catalysed by aspartate aminotransferase: C2U38_08750.

## Compounds on the reference map, across all species
CO2; Ammonia; L-Glutamate; 2-Oxoglutarate; L-Aspartate; L-Arginine; L-Glutamine; L-Ornithine; Urea; Fumarate; Carbamoyl phosphate; L-Citrulline; N-Acetylornithine; N-Acetyl-L-glutamate; Urea-1-carboxylate; N-Acetyl-L-glutamate 5-semialdehyde; N-(L-Arginino)succinate; N-Acetyl-L-glutamate 5-phosphate; N-Acetyl-L-citrulline; LysW-L-glutamate; LysW-L-glutamyl 5-phosphate; LysW-L-glutamate 5-semialdehyde; LysW-L-ornithine

## Modules complete in this genome
- Ornithine biosynthesis, glutamate => ornithine (M00028)
- Arginine biosynthesis, ornithine => arginine (M00844)

## Related pathways
- Citrate cycle (TCA cycle); Pyrimidine metabolism; Alanine, aspartate and glutamate metabolism; Arginine and proline metabolism; D-Amino acid metabolism; Nitrogen metabolism
